AGORA2 Campylobacter jejuni subsp jejuni 1854: Beta-alanine metabolism
Organism: Campylobacter jejuni subsp jejuni 1854
5 reactions and 7 genes.

1. 2,2-iminodipropanoate:NAD+ oxidoreductase (L-alanine-forming)
   Alanopine + Water + Nicotinamide adenine dinucleotide ⇌ L-alanine + proton + Nicotinamide adenine dinucleotide - reduced + Pyruvate  (cytosol)
   Genes: WP_002927162.1

2. 2,3-diaminopropanoate ammonia-lyase
   2,3-diaminopropionate + Water ⇌ 2 Ammonium + Pyruvate  (cytosol)
   Genes: WP_002867491.1

3. Aminobutyraldehyde Dehydrogenase, EC 1.2.1.-, 1.2.1.19, 1.2.1.3
   4-Aminobutanal + Water + Nicotinamide adenine dinucleotide → 4-Aminobutanoate + 2 proton + Nicotinamide adenine dinucleotide - reduced  (cytosol)
   Genes: WP_002853704.1 or CJE77_RS06060

4. Aspartate 1-Decarboxylase, EC 4.1.1.11, 4.1.1.15
   L-aspartate + proton → beta-alanine + Carbon dioxide  (cytosol)
   Genes: 889233.3.98.peg

5. beta-Alanyl-CoA cmmonia-lyase
   beta-Alanyl-CoA ⇌ proton + Ammonium + acryloyl-CoA(4-)  (cytosol)
   Genes: CJE77_RS07440 or WP_002927068.1

Genes: WP_002927162.1, WP_002867491.1, WP_002853704.1, CJE77_RS06060, 889233.3.98.peg, CJE77_RS07440, WP_002927068.1